Cardiolipin Biosynthesis CL(18:1(9Z)/16:1(9Z)/22:6(4Z,7Z,10Z,13Z,16Z,19Z)/18:4(6Z,9Z,12Z,15Z)) (SMP0652497)

Organism: Rattus norvegicus
Category: Metabolite Pathway / Metabolic

Description:
Cardiolipin (CL) is an important component of the inner mitochondrial membrane where it constitutes about 20% of the total lipid composition. It is essential for the optimal function of numerous enzymes that are involved in mitochondrial energy metabolism (Wikipedia). Cardiolipin biosynthesis occurs mainly in the mitochondria, but there also exists an alternative synthesis route for CDP-diacylglycerol that takes place in the endoplasmic reticulum. This second route may supplement this pathway. All membrane-localized enzymes are coloured dark green in the image. First, dihydroxyacetone phosphate (or glycerone phosphate) from glycolysis is used by the cytosolic enzyme glycerol-3-phosphate dehydrogenase [NAD(+)] to synthesize sn-glycerol 3-phosphate. Second, the mitochondrial outer membrane enzyme glycerol-3-phosphate acyltransferase esterifies an acyl-group to the sn-1 position of sn-glycerol 3-phosphate to form 1-acyl-sn-glycerol 3-phosphate (lysophosphatidic acid or LPA). Third, the enzyme 1-acyl-sn-glycerol-3-phosphate acyltransferase converts LPA into phosphatidic acid (PA or 1,2-diacyl-sn-glycerol 3-phosphate) by esterifying an acyl-group to the sn-2 position of the glycerol backbone. PA is then transferred to the inner mitochondrial membrane to continue cardiolipin synthesis. Fourth, magnesium-dependent phosphatidate cytidylyltransferase catalyzes the conversion of PA into CDP-diacylglycerol. Fifth, CDP-diacylglycerol--glycerol-3-phosphate 3-phosphatidyltransferase synthesizes phosphatidylglycerophosphate (PGP). Sixth, phosphatidylglycerophosphatase and protein-tyrosine phosphatase dephosphorylates PGP to form phosphatidylglycerol (PG). Last, cardiolipin synthase catalyzes the synthesis of cardiolipin by transferring a phosphatidyl group from a second CDP-diacylglycerol to PG. It requires a divalent metal cation cofactor.

References:
PMID 15057822, PMID 22673903, PMID 15489334, PMID 15632090